Pathway: Microbial metabolism in diverse environments - Diaphorobacter sp. JS3050
KEGG pathway dij01120
Organism: Diaphorobacter sp. JS3050 (Prokaryotes > Bacteria > Betaproteobacteria > Diaphorobacter)
Genes are placed on KEGG's reference pathway by orthology. The organism may not use every step.
Only part of this genome's gene assignments is listed here.
Class: Pathway map

Pentose phosphate pathway, non-oxidative phase, fructose-6P => ribose-5P (module M00007, complete in this genome)
1) D-Fructose 6-phosphate + D-Glyceraldehyde 3-phosphate <=> D-Erythrose 4-phosphate + D-Xylulose 5-phosphate (R01067, EC 2.2.1.1). Catalysed by transketolase: tkt (HND92_17965).
2) D-Erythrose 4-phosphate + D-Fructose 6-phosphate <=> Sedoheptulose 7-phosphate + D-Glyceraldehyde 3-phosphate. Sedoheptulose 7-phosphate + D-Glyceraldehyde 3-phosphate <=> D-Erythrose 4-phosphate + D-Fructose 6-phosphate (R08575, EC 2.2.1.2). Catalysed by transaldolase: tal (HND92_04715).
3) Sedoheptulose 7-phosphate + D-Glyceraldehyde 3-phosphate <=> D-Ribose 5-phosphate + D-Xylulose 5-phosphate (R01641, EC 2.2.1.1). Catalysed by transketolase: tkt.
4) D-Xylulose 5-phosphate <=> D-Ribulose 5-phosphate. D-Ribulose 5-phosphate <=> D-Xylulose 5-phosphate (R01529, EC 5.1.3.1). Catalysed by ribulose-phosphate 3-epimerase: rpe (HND92_01830).
5) D-Ribulose 5-phosphate <=> D-Ribose 5-phosphate. D-Ribose 5-phosphate <=> D-Ribulose 5-phosphate (R01056, EC 5.3.1.6). Catalysed by ribose 5-phosphate isomerase A: rpiA (HND92_09010).

Methylcitrate cycle (module M00982, complete in this genome)
1) Oxaloacetate + Propanoyl-CoA <=> 2-Methylcitrate. 2-Methylcitrate + CoA <=> Propanoyl-CoA + Oxaloacetate + H2O (R00931, EC 2.3.3.5). Catalysed by 2-methylcitrate synthase: prpC (HND92_11760).
2) 2-Methylcitrate <=> 2-Methyl-trans-aconitate. 2-Methylcitrate <=> 2-Methyl-trans-aconitate + H2O (R11263, EC 4.2.1.117). Catalysed by 2-methylcitrate dehydratase (2-methyl-trans-aconitate forming): acnD (HND92_11765).
3) 2-Methyl-trans-aconitate <=> (Z)-But-2-ene-1,2,3-tricarboxylate (R11264, EC 5.3.3.-). Catalysed by 2-methylaconitate isomerase: prpF (HND92_11770).
4) (Z)-But-2-ene-1,2,3-tricarboxylate <=> (2S,3R)-3-Hydroxybutane-1,2,3-tricarboxylate. (2S,3R)-3-Hydroxybutane-1,2,3-tricarboxylate <=> (Z)-But-2-ene-1,2,3-tricarboxylate + H2O (R04425, EC 4.2.1.99). Catalysed by aconitate hydratase 2 / 2-methylisocitrate dehydratase: acnB (HND92_12445).
5) (2S,3R)-3-Hydroxybutane-1,2,3-tricarboxylate <=> Succinate. (2S,3R)-3-Hydroxybutane-1,2,3-tricarboxylate <=> Pyruvate + Succinate (R00409, EC 4.1.3.30). Catalysed by isocitrate/methylisocitrate lyase: aceA (HND92_08085).
6) Succinate <=> Fumarate. Quinone + Succinate <=> Hydroquinone + Fumarate (R02164, EC 1.3.5.1). Catalysed by succinate dehydrogenase cytochrome b subunit: sdhC (HND92_12475); succinate dehydrogenase membrane anchor subunit: sdhD (HND92_12480).
7) Fumarate <=> (S)-Malate. (S)-Malate <=> Fumarate + H2O (R01082, EC 4.2.1.2). Catalysed by fumarate hydratase, class I: HND92_06135; fumarate hydratase, class II: fumC (HND92_06140).
8) (S)-Malate <=> Oxaloacetate. Reaction R00342 or R00361.

Assimilatory nitrate reduction, nitrate => ammonia (module M00531, complete in this genome)
1) Nitrate <=> Nitrite. Nitrite + Acceptor + H2O <=> Nitrate + Reduced acceptor (R00798, EC 1.7.99.-). Catalysed by nitrate reductase / nitrite oxidoreductase, alpha subunit: HND92_02610; assimilatory nitrate reductase catalytic subunit: HND92_12715; nitrate reductase gamma subunit: narI (HND92_02630).
2) Nitrite <=> Ammonia. Ammonia + 3 NAD+ + 2 H2O <=> Nitrite + 3 NADH + 3 H+ (R00787, EC 1.7.1.4). Catalysed by nitrite reductase [NAD(P)H] small subunit: nirD (HND92_12710); nitrite reductase [NAD(P)H] large subunit: HND92_12705. Alternatively: Ammonia + 3 NADP+ + 2 H2O <=> Nitrite + 3 NADPH + 3 H+ (R00789, EC 1.7.1.4). Catalysed by nitrite reductase [NAD(P)H] small subunit: nirD; nitrite reductase [NAD(P)H] large subunit: HND92_12705.

Pentose phosphate pathway (Pentose phosphate cycle) (module M00004, partly present)
1) beta-D-Glucose 6-phosphate <=> D-Glucono-1,5-lactone 6-phosphate. beta-D-Glucose 6-phosphate + NADP+ <=> D-Glucono-1,5-lactone 6-phosphate + NADPH + H+ (R02736, EC 1.1.1.363, 1.1.1.49). Catalysed by glucose-6-phosphate 1-dehydrogenase: zwf (HND92_04710). Alternatively: beta-D-Glucose 6-phosphate + NAD+ <=> D-Glucono-1,5-lactone 6-phosphate + NADH + H+ (R10907, EC 1.1.1.363). Catalysed by glucose-6-phosphate 1-dehydrogenase: zwf.
2) D-Glucono-1,5-lactone 6-phosphate <=> 6-Phospho-D-gluconate. Reaction R02035.
3) 6-Phospho-D-gluconate <=> D-Ribulose 5-phosphate. Reaction R01528 or R10221.
4) D-Ribulose 5-phosphate <=> D-Xylulose 5-phosphate. Reaction R01529 (rpe), as in step 4 of module M00007.
5) From the product of step 3: D-Ribulose 5-phosphate <=> D-Ribose 5-phosphate. Reaction R01056 (rpiA), as in step 5 of module M00007.
6) D-Ribose 5-phosphate + D-Xylulose 5-phosphate <=> Sedoheptulose 7-phosphate + D-Glyceraldehyde 3-phosphate. Reaction R01641 (tkt), as in step 3 of module M00007.
7) Sedoheptulose 7-phosphate + D-Glyceraldehyde 3-phosphate <=> D-Erythrose 4-phosphate + D-Fructose 6-phosphate. Reaction R08575 (tal), as in step 2 of module M00007.
8) D-Erythrose 4-phosphate + D-Xylulose 5-phosphate <=> D-Fructose 6-phosphate + D-Glyceraldehyde 3-phosphate. Reaction R01067 (tkt), as in step 1 of module M00007.
9) D-Fructose 6-phosphate <=> alpha-D-Glucose 6-phosphate. alpha-D-Glucose 6-phosphate <=> D-Fructose 6-phosphate (R13199, EC 5.3.1.9). Catalysed by glucose-6-phosphate isomerase: pgi (HND92_04720).
10) alpha-D-Glucose 6-phosphate <=> beta-D-Glucose 6-phosphate (R02739, EC 5.3.1.9). Catalysed by glucose-6-phosphate isomerase: pgi.

Further reactions
* Acetyl-CoA <=> Malonyl-CoA. ATP + Acetyl-CoA + HCO3- <=> ADP + Orthophosphate + Malonyl-CoA (R00742, EC 6.4.1.2). Catalysed by acetyl-CoA carboxylase, biotin carboxylase subunit: accC (HND92_16245).
* Propanoyl-CoA <=> (S)-Methylmalonyl-CoA. ATP + Propanoyl-CoA + HCO3- <=> ADP + Orthophosphate + (S)-Methylmalonyl-CoA (R01859, EC 6.4.1.3). Catalysed by propionyl-CoA carboxylase beta subunit: HND92_09450.
* (R)-Methylmalonyl-CoA <=> Succinyl-CoA (R00833, EC 5.4.99.2). Catalysed by methylmalonyl-CoA mutase: scpA (HND92_09460).
* (S)-3-Hydroxybutanoyl-CoA <=> Acetoacetyl-CoA. (S)-3-Hydroxybutanoyl-CoA + NAD+ <=> Acetoacetyl-CoA + NADH + H+ (R01975, EC 1.1.1.35). Catalysed by 3-hydroxyacyl-CoA dehydrogenase: HND92_04195.
* Acetoacetyl-CoA <=> Acetyl-CoA. 2 Acetyl-CoA <=> CoA + Acetoacetyl-CoA (R00238, EC 2.3.1.9). Catalysed by acetyl-CoA C-acetyltransferase: HND92_16965.
* Pyruvate <=> Phosphoenolpyruvate. ATP + Pyruvate + H2O <=> AMP + Phosphoenolpyruvate + Orthophosphate (R00199, EC 2.7.9.2). Catalysed by pyruvate, water dikinase: ppsA (HND92_12900).
* Phosphoenolpyruvate <=> Oxaloacetate. Orthophosphate + Oxaloacetate <=> H2O + Phosphoenolpyruvate + CO2 (R00345, EC 4.1.1.31). Catalysed by phosphoenolpyruvate carboxylase: ppc (HND92_12950).
* Succinate <=> Succinyl-CoA. ATP + Succinate + CoA <=> ADP + Orthophosphate + Succinyl-CoA (R00405, EC 6.2.1.5). Catalysed by succinyl-CoA synthetase alpha subunit: sucD (HND92_18395); succinyl-CoA synthetase beta subunit: sucC (HND92_18400).
* Isocitrate <=> cis-Aconitate. Isocitrate <=> cis-Aconitate + H2O (R01900, EC 4.2.1.3). Catalysed by aconitate hydratase 2 / 2-methylisocitrate dehydratase: acnB.
* cis-Aconitate <=> Citrate. Citrate <=> cis-Aconitate + H2O (R01325, EC 4.2.1.3). Catalysed by aconitate hydratase 2 / 2-methylisocitrate dehydratase: acnB.
* Acetoacetyl-CoA <=> (R)-3-Hydroxybutanoyl-CoA. (R)-3-Hydroxybutanoyl-CoA + NADP+ <=> Acetoacetyl-CoA + NADPH + H+ (R01977, EC 1.1.1.36). Catalysed by acetoacetyl-CoA reductase: phbB (HND92_09295), phbB (HND92_10375).
* Oxaloacetate + Acetyl-CoA <=> Citrate. Citrate + CoA <=> Acetyl-CoA + H2O + Oxaloacetate (R00351, EC 2.3.3.5). Catalysed by 2-methylcitrate synthase: prpC.
* 2-Oxoglutarate <=> L-Glutamate. L-Glutamate + NADP+ + H2O <=> 2-Oxoglutarate + Ammonia + NADPH + H+ (R00248, EC 1.4.1.4). Catalysed by glutamate dehydrogenase (NADP+): gdhA (HND92_05780).
* 3-Phospho-D-glyceroyl phosphate <=> D-Glyceraldehyde 3-phosphate. D-Glyceraldehyde 3-phosphate + Orthophosphate + NAD+ <=> 3-Phospho-D-glyceroyl phosphate + NADH + H+ (R01061, EC 1.2.1.12). Catalysed by glyceraldehyde 3-phosphate dehydrogenase (phosphorylating): gap (HND92_17970).
* Glycine <=> L-Serine. 5,10-Methylenetetrahydrofolate + Glycine + H2O <=> Tetrahydrofolate + L-Serine (R00945, EC 2.1.2.1). Catalysed by glycine hydroxymethyltransferase: HND92_11645.
* Hydroxypyruvate <=> D-Glycerate. D-Glycerate + NAD+ <=> Hydroxypyruvate + NADH + H+ (R01388, EC 1.1.1.81). Catalysed by glyoxylate/hydroxypyruvate/2-ketogluconate reductase: HND92_07565.
* 2-Phospho-D-glycerate <=> Phosphoenolpyruvate. 2-Phospho-D-glycerate <=> Phosphoenolpyruvate + H2O (R00658, EC 4.2.1.11). Catalysed by enolase 1/2/3: eno (HND92_05885).
* 3-Oxoadipyl-CoA <=> Succinyl-CoA. Succinyl-CoA + Acetyl-CoA <=> CoA + 3-Oxoadipyl-CoA (R00829, EC 2.3.1.174). Catalysed by 3-oxoadipyl-CoA thiolase: pcaF (HND92_15885).
* Acetate <=> Acetyl-CoA. ATP + Acetate + CoA <=> AMP + Diphosphate + Acetyl-CoA (R00235, EC 6.2.1.1). Catalysed by acetyl-CoA synthetase: acs (HND92_06185).
* 10-Formyltetrahydrofolate <=> 5,10-Methenyltetrahydrofolate. 5,10-Methenyltetrahydrofolate + H2O <=> 10-Formyltetrahydrofolate + H+ (R01655, EC 3.5.4.9). Catalysed by methylenetetrahydrofolate dehydrogenase (NADP+) / methenyltetrahydrofolate cyclohydrolase: folD (HND92_09025).
* 5,10-Methenyltetrahydrofolate <=> 5,10-Methylenetetrahydrofolate. 5,10-Methylenetetrahydrofolate + NADP+ <=> 5,10-Methenyltetrahydrofolate + NADPH (R01220, EC 1.5.1.5). Catalysed by methylenetetrahydrofolate dehydrogenase (NADP+) / methenyltetrahydrofolate cyclohydrolase: folD.
* 5,10-Methylenetetrahydrofolate <=> 5-Methyltetrahydrofolate. 5-Methyltetrahydrofolate + NAD+ <=> 5,10-Methylenetetrahydrofolate + NADH + H+ (R07168, EC 1.5.1.54). Catalysed by methylenetetrahydrofolate reductase (NADH): metF (HND92_04335).
* Naphthalene <=> cis-1,2-Dihydronaphthalene-1,2-diol. Naphthalene + Oxygen + NADH + H+ <=> cis-1,2-Dihydronaphthalene-1,2-diol + NAD+ (R02968, EC 1.14.12.12). Catalysed by naphthalene 1,2-dioxygenase ferredoxin component: HND92_13270.
* 4-Phospho-L-aspartate <=> L-Aspartate 4-semialdehyde. L-Aspartate 4-semialdehyde + Orthophosphate + NADP+ <=> 4-Phospho-L-aspartate + NADPH + H+ (R02291, EC 1.2.1.11). Catalysed by aspartate-semialdehyde dehydrogenase: asd (HND92_14240).
* 2-Dehydro-3-deoxy-6-phospho-D-gluconate <=> Pyruvate + D-Glyceraldehyde 3-phosphate. 2-Dehydro-3-deoxy-6-phospho-D-gluconate <=> D-Glyceraldehyde 3-phosphate + Pyruvate (R05605, EC 4.1.2.14). Catalysed by 2-dehydro-3-deoxyphosphogluconate aldolase / (4S)-4-hydroxy-2-oxoglutarate aldolase: eda (HND92_09415).
* Sulfate <=> Adenylyl sulfate. ATP + Sulfate <=> Diphosphate + Adenylyl sulfate (R00529, EC 2.7.7.4). Catalysed by sulfate adenylyltransferase subunit 2: cysD (HND92_11040).
* (S)-5-Oxo-2,5-dihydrofuran-2-acetate <=> 2-Oxo-2,3-dihydrofuran-5-acetate (R06990, EC 5.3.3.4). Catalysed by muconolactone D-isomerase: catC (HND92_00615).
* Nitrate <=> Nitrite. Nitrate + Hydroquinone <=> Nitrite + Quinone + H2O (R09497, EC 1.7.5.1). Catalysed by nitrate reductase / nitrite oxidoreductase, alpha subunit: HND92_02610; nitrate reductase gamma subunit: narI.
* Salicylate <=> 2,5-Dihydroxybenzoate. Salicylate + NADH + Oxygen + H+ <=> 2,5-Dihydroxybenzoate + NAD+ + H2O (R07709, EC 1.14.13.172). Catalysed by naphthalene 1,2-dioxygenase ferredoxin component: HND92_13270.
* Salicylate <=> 2,5-Dihydroxybenzoate. Salicylate + NADPH + Oxygen + H+ <=> 2,5-Dihydroxybenzoate + NADP+ + H2O (R07710, EC 1.14.13.172). Catalysed by naphthalene 1,2-dioxygenase ferredoxin component: HND92_13270.
* Nitric oxide <=> Nitrous oxide. 2 Nitric oxide + 2 Ferrocytochrome c + 2 H+ <=> Nitrous oxide + 2 Ferricytochrome c + H2O (R00294, EC 1.7.2.5). Catalysed by nitric oxide reductase subunit B: HND92_15270.
* Glycolate <=> Glyoxylate. Glycolate + NADP+ <=> Glyoxylate + NADPH + H+ (R00465, EC 1.1.1.79). Catalysed by glyoxylate/hydroxypyruvate/2-ketogluconate reductase: HND92_07565.
* Glycolate <=> Glyoxylate. Glycolate + Oxygen <=> Glyoxylate + Hydrogen peroxide (R00475, EC 1.1.3.15). Catalysed by glycolate dehydrogenase FAD-binding subunit: glcE (HND92_00960); glycolate dehydrogenase iron-sulfur subunit: glcF (HND92_00970).
* Glycolate <=> Glyoxylate. Glycolate + Acceptor <=> Glyoxylate + Reduced acceptor (R00476, EC 1.1.99.14). Catalysed by glycolate dehydrogenase FAD-binding subunit: glcE; glycolate dehydrogenase iron-sulfur subunit: glcF.
* Pyruvate <=> Phosphoenolpyruvate. ATP + Pyruvate <=> ADP + Phosphoenolpyruvate (R00200, EC 2.7.1.40). Catalysed by pyruvate kinase: pyk (HND92_17945).
* Pyruvate <=> Acetyl-CoA. Pyruvate + CoA + NAD+ <=> Acetyl-CoA + CO2 + NADH + H+ (R00209, EC 1.2.1.104). Catalysed by pyruvate dehydrogenase E1 component: aceE (HND92_09040), mdeB (HND92_12000); dihydrolipoyl dehydrogenase: lpdA (HND92_09110); pyruvate dehydrogenase E2 component (dihydrolipoyllysine-residue acetyltransferase): aceF (HND92_09045).
* Adipyl-CoA <=> 5-Carboxy-2-pentenoyl-CoA. Adipyl-CoA + FAD <=> 5-Carboxy-2-pentenoyl-CoA + FADH2 (R06943, EC 1.3.99.-). Catalysed by acyl-CoA dehydrogenase: HND92_00805.
* 2-Oxoglutarate <=> Succinyl-CoA. 2-Oxoglutarate + CoA + NAD+ <=> Succinyl-CoA + CO2 + NADH + H+ (R08549, EC 1.2.1.105). Catalysed by 2-oxoglutarate dehydrogenase E1 component: HND92_10905; dihydrolipoyl dehydrogenase: lpdA; 2-oxoglutarate dehydrogenase E2 component (dihydrolipoamide succinyltransferase): odhB (HND92_10900).
* (S)-4-Amino-5-oxopentanoate <=> 5-Aminolevulinate. 5-Aminolevulinate <=> (S)-4-Amino-5-oxopentanoate (R02272, EC 5.4.3.8). Catalysed by glutamate-1-semialdehyde 2,1-aminomutase: hemL (HND92_16055).
* 5-Aminolevulinate <=> Porphobilinogen. 2 5-Aminolevulinate <=> Porphobilinogen + 2 H2O (R00036, EC 4.2.1.24). Catalysed by porphobilinogen synthase: hemB (HND92_01355).
* Porphobilinogen <=> Hydroxymethylbilane. 4 Porphobilinogen + H2O <=> Hydroxymethylbilane + 4 Ammonia (R00084, EC 2.5.1.61). Catalysed by hydroxymethylbilane synthase: hemC (HND92_12955).
* Uroporphyrinogen III <=> Precorrin 2. 2 S-Adenosyl-L-methionine + Uroporphyrinogen III <=> 2 S-Adenosyl-L-homocysteine + Precorrin 2 (R03194, EC 2.1.1.107). Catalysed by uroporphyrin-III C-methyltransferase: cobA (HND92_10675), cobA (HND92_12725); uroporphyrin-III C-methyltransferase: HND92_12965.
* Isocitrate <=> Glyoxylate. Isocitrate <=> Succinate + Glyoxylate (R00479, EC 4.1.3.1). Catalysed by isocitrate/methylisocitrate lyase: aceA.
* 3-Phospho-D-glycerate <=> 3-Phosphonooxypyruvate. 3-Phospho-D-glycerate + NAD+ <=> 3-Phosphonooxypyruvate + NADH + H+ (R01513, EC 1.1.1.95). Catalysed by D-3-phosphoglycerate dehydrogenase / 2-oxoglutarate reductase: serA (HND92_05320), HND92_10620.
* D-Ribose 5-phosphate <=> 5-Phospho-alpha-D-ribose 1-diphosphate. ATP + D-Ribose 5-phosphate <=> AMP + 5-Phospho-alpha-D-ribose 1-diphosphate (R01049, EC 2.7.6.1). Catalysed by ribose-phosphate pyrophosphokinase: HND92_01920.
* L-Serine <=> O-Acetyl-L-serine. L-Serine + Acetyl-CoA <=> O-Acetyl-L-serine + CoA (R00586, EC 2.3.1.30). Catalysed by serine O-acetyltransferase: cysE (HND92_06090).
* L-Serine <=> 5,10-Methylenetetrahydromethanopterin. L-Serine + 5,6,7,8-Tetrahydromethanopterin <=> 5,10-Methylenetetrahydromethanopterin + Glycine + H2O (R09099, EC 2.1.2.1). Catalysed by glycine hydroxymethyltransferase: HND92_11645.
* 2-Phospho-D-glycerate <=> 3-Phospho-D-glycerate (R01518, EC 5.4.2.11). Catalysed by 2,3-bisphosphoglycerate-dependent phosphoglycerate mutase: gpmA (HND92_15675).
* alpha-D-Glucose 6-phosphate <=> beta-D-Fructose 6-phosphate (R02740, EC 5.3.1.9). Catalysed by glucose-6-phosphate isomerase: pgi.
* 4-Maleylacetoacetate <=> 4-Fumarylacetoacetate (R03181, EC 5.2.1.2). Catalysed by maleylacetoacetate isomerase: maiA (HND92_09270).
* Formate <=> CO2. Formate + NAD+ <=> H+ + CO2 + NADH (R00519, EC 1.17.1.9). Catalysed by formate dehydrogenase major subunit: HND92_15465; formate dehydrogenase beta subunit: HND92_15500.
* S-(Hydroxymethyl)glutathione <=> S-Formylglutathione. S-(Hydroxymethyl)glutathione + NAD+ <=> S-Formylglutathione + NADH + H+ (R06983, EC 1.1.1.284). Catalysed by S-(hydroxymethyl)glutathione dehydrogenase / alcohol dehydrogenase: HND92_12510.
* S-Formylglutathione <=> Formate. S-Formylglutathione + H2O <=> Formate + Glutathione (R00527, EC 3.1.2.12). Catalysed by S-formylglutathione hydrolase: fghA (HND92_12515).
* D-Gluconic acid <=> 2-Keto-D-gluconic acid. D-Gluconic acid + NADP+ <=> 2-Keto-D-gluconic acid + NADPH + H+ (R01739, EC 1.1.1.215). Catalysed by glyoxylate/hydroxypyruvate/2-ketogluconate reductase: HND92_07565.
* L-Aspartate 4-semialdehyde <=> (2S,4S)-4-Hydroxy-2,3,4,5-tetrahydrodipicolinate. L-Aspartate 4-semialdehyde + Pyruvate <=> (2S,4S)-4-Hydroxy-2,3,4,5-tetrahydrodipicolinate + H2O (R10147, EC 4.3.3.7). Catalysed by 4-hydroxy-tetrahydrodipicolinate synthase: HND92_05950.
* 3-Hydroxypimeloyl-CoA <=> 3-Oxopimeloyl-CoA. 3-Hydroxypimeloyl-CoA + NAD+ <=> 3-Oxopimeloyl-CoA + NADH + H+ (R05305, EC 1.1.1.35). Catalysed by 3-hydroxyacyl-CoA dehydrogenase: HND92_04195.
* 5-Hydroxyisourate <=> 5-Hydroxy-2-oxo-4-ureido-2,5-dihydro-1H-imidazole-5-carboxylate. 5-Hydroxyisourate + H2O <=> 5-Hydroxy-2-oxo-4-ureido-2,5-dihydro-1H-imidazole-5-carboxylate (R06601, EC 3.5.2.17). Catalysed by 5-hydroxyisourate hydrolase: uraH (HND92_06480).
* (S)-Allantoin <=> Allantoate. (S)-Allantoin + H2O <=> Allantoate (R02425, EC 3.5.2.5). Catalysed by allantoinase: puuE (HND92_06440).
* Ammonia <=> L-Glutamine. ATP + L-Glutamate + Ammonia <=> ADP + Orthophosphate + L-Glutamine (R00253, EC 6.3.1.2). Catalysed by glutamine synthetase: glnA (HND92_06830).
* 3-Oxoadipate <=> 3-Oxoadipyl-CoA. Succinyl-CoA + 3-Oxoadipate <=> Succinate + 3-Oxoadipyl-CoA (R02990, EC 2.8.3.6). Catalysed by 3-oxoadipate CoA-transferase, beta subunit: HND92_15890.
* Thiosulfate <=> Tetrathionate. Tetrathionate + 2 e- <=> 2 Thiosulfate (R10150). Catalysed by tetrathionate reductase subunit A: ttrA (HND92_07965); tetrathionate reductase subunit B: HND92_07975; tetrathionate reductase subunit C: nrfD (HND92_07970).
* D-Glucose 1-phosphate <=> UDP-glucose. UTP + D-Glucose 1-phosphate <=> Diphosphate + UDP-glucose (R00289, EC 2.7.7.9). Catalysed by UTP--glucose-1-phosphate uridylyltransferase: galU (HND92_12985).
* O-Phospho-L-serine <=> L-Serine. O-Phospho-L-serine + H2O <=> L-Serine + Orthophosphate (R00582, EC 3.1.3.3). Catalysed by phosphoserine phosphatase: serB (HND92_13855).
* Ethanol <=> Acetaldehyde. Ethanol + NAD+ <=> Acetaldehyde + NADH + H+ (R00754, EC 1.1.1.1). Catalysed by S-(hydroxymethyl)glutathione dehydrogenase / alcohol dehydrogenase: HND92_12510; alcohol dehydrogenase, propanol-preferring: adhP (HND92_10805).
* D-Glucono-1,5-lactone <=> D-Gluconic acid. D-Glucono-1,5-lactone + H2O <=> D-Gluconic acid (R01519, EC 3.1.1.17). Catalysed by gluconolactonase: HND92_09680.
* Benzoyl phosphate <=> Benzoate. Benzoyl phosphate + H2O <=> Benzoate + Orthophosphate (R01421, EC 3.6.1.7). Catalysed by acylphosphatase: HND92_00045.
* Pyridoxamine <=> Pyridoxal. Pyridoxamine + H2O + Oxygen <=> Pyridoxal + Ammonia + Hydrogen peroxide (R01710, EC 1.4.3.5). Catalysed by pyridoxamine 5'-phosphate oxidase: pdxH (HND92_09365).
* Pyridoxine <=> Pyridoxal. Pyridoxine + Oxygen <=> Pyridoxal + Hydrogen peroxide (R01711, EC 1.4.3.5). Catalysed by pyridoxamine 5'-phosphate oxidase: pdxH.
* L-Homoserine <=> O-Phospho-L-homoserine. ATP + L-Homoserine <=> ADP + O-Phospho-L-homoserine (R01771, EC 2.7.1.39). Catalysed by homoserine kinase type II: HND92_14665.
* L-Homoserine <=> L-Aspartate 4-semialdehyde. L-Homoserine + NAD+ <=> L-Aspartate 4-semialdehyde + NADH + H+ (R01773, EC 1.1.1.3). Catalysed by homoserine dehydrogenase: HND92_14095.
* L-Homoserine <=> L-Aspartate 4-semialdehyde. L-Homoserine + NADP+ <=> L-Aspartate 4-semialdehyde + NADPH + H+ (R01775, EC 1.1.1.3). Catalysed by homoserine dehydrogenase: HND92_14095.
* L-Homoserine <=> O-Succinyl-L-homoserine. Succinyl-CoA + L-Homoserine <=> CoA + O-Succinyl-L-homoserine (R01777, EC 2.3.1.46). Catalysed by homoserine O-acetyltransferase/O-succinyltransferase: HND92_18800.
* epsilon-Caprolactone <=> 6-Hydroxyhexanoic acid. epsilon-Caprolactone + H2O <=> 6-Hydroxyhexanoic acid (R03751, EC 3.1.1.17). Catalysed by gluconolactonase: HND92_09680.
* N-Succinyl-LL-2,6-diaminoheptanedioate <=> LL-2,6-Diaminoheptanedioate. N-Succinyl-LL-2,6-diaminoheptanedioate + H2O <=> Succinate + LL-2,6-Diaminoheptanedioate (R02734, EC 3.5.1.18). Catalysed by succinyl-diaminopimelate desuccinylase: dapE (HND92_09310).
* LL-2,6-Diaminoheptanedioate <=> meso-2,6-Diaminoheptanedioate (R02735, EC 5.1.1.7). Catalysed by diaminopimelate epimerase: dapF (HND92_16530).
* meso-2,6-Diaminoheptanedioate <=> L-Lysine. meso-2,6-Diaminoheptanedioate <=> L-Lysine + CO2 (R00451, EC 4.1.1.20). Catalysed by diaminopimelate decarboxylase: lysA (HND92_04815).
* O-Phospho-L-serine <=> 3-Phosphonooxypyruvate. O-Phospho-L-serine + 2-Oxoglutarate <=> 3-Phosphonooxypyruvate + L-Glutamate (R04173, EC 2.6.1.52). Catalysed by phosphoserine aminotransferase: serC (HND92_07690).
* 2,3,4,5-Tetrahydrodipicolinate <=> (2S,4S)-4-Hydroxy-2,3,4,5-tetrahydrodipicolinate. 2,3,4,5-Tetrahydrodipicolinate + NAD+ + H2O <=> (2S,4S)-4-Hydroxy-2,3,4,5-tetrahydrodipicolinate + NADH + H+ (R04198, EC 1.17.1.8). Catalysed by 4-hydroxy-tetrahydrodipicolinate reductase: dapB (HND92_17765).
* 2,3,4,5-Tetrahydrodipicolinate <=> (2S,4S)-4-Hydroxy-2,3,4,5-tetrahydrodipicolinate. 2,3,4,5-Tetrahydrodipicolinate + NADP+ + H2O <=> (2S,4S)-4-Hydroxy-2,3,4,5-tetrahydrodipicolinate + NADPH + H+ (R04199, EC 1.17.1.8). Catalysed by 4-hydroxy-tetrahydrodipicolinate reductase: dapB.
* 2,3,4,5-Tetrahydrodipicolinate <=> N-Succinyl-2-L-amino-6-oxoheptanedioate. Succinyl-CoA + 2,3,4,5-Tetrahydrodipicolinate + H2O <=> CoA + N-Succinyl-2-L-amino-6-oxoheptanedioate (R04365, EC 2.3.1.117). Catalysed by 2,3,4,5-tetrahydropyridine-2,6-dicarboxylate N-succinyltransferase: dapD (HND92_09320).
* 1,2-Dichloroethane <=> 2-Chloroethanol. 1,2-Dichloroethane + H2O <=> 2-Chloroethanol + Hydrochloric acid (R05284, EC 3.8.1.5). Catalysed by haloalkane dehalogenase: tadA (HND92_08700).
* trans-1,3-Dichloropropene <=> trans-3-Chloro-2-propene-1-ol. trans-1,3-Dichloropropene + H2O <=> trans-3-Chloro-2-propene-1-ol + Hydrochloric acid (R05367, EC 3.8.1.5). Catalysed by haloalkane dehalogenase: tadA.
* trans-3-Chloro-2-propene-1-ol <=> trans-3-Chloroallyl aldehyde. trans-3-Chloro-2-propene-1-ol + NAD+ <=> trans-3-Chloroallyl aldehyde + NADH + H+ (R05233, EC 1.1.1.1). Catalysed by S-(hydroxymethyl)glutathione dehydrogenase / alcohol dehydrogenase: HND92_12510; alcohol dehydrogenase, propanol-preferring: adhP.
* cis-1,3-Dichloropropene <=> cis-3-Chloro-2-propene-1-ol. cis-1,3-Dichloropropene + H2O <=> cis-3-Chloro-2-propene-1-ol + Hydrochloric acid (R05368, EC 3.8.1.5). Catalysed by haloalkane dehalogenase: tadA.
* cis-3-Chloro-2-propene-1-ol <=> cis-3-Chloroallyl aldehyde. cis-3-Chloro-2-propene-1-ol + NAD+ <=> cis-3-Chloroallyl aldehyde + NADH + H+ (R05234, EC 1.1.1.1). Catalysed by S-(hydroxymethyl)glutathione dehydrogenase / alcohol dehydrogenase: HND92_12510; alcohol dehydrogenase, propanol-preferring: adhP.
* 1,3,4,6-Tetrachloro-1,4-cyclohexadiene <=> 2,4,5-Trichloro-2,5-cyclohexadiene-1-ol. 1,3,4,6-Tetrachloro-1,4-cyclohexadiene + H2O <=> 2,4,5-Trichloro-2,5-cyclohexadiene-1-ol + Hydrochloric acid (R05369, EC 3.8.1.5). Catalysed by haloalkane dehalogenase: tadA.
* 2,4,5-Trichloro-2,5-cyclohexadiene-1-ol <=> 2,5-Dichloro-2,5-cyclohexadiene-1,4-diol. 2,4,5-Trichloro-2,5-cyclohexadiene-1-ol + H2O <=> 2,5-Dichloro-2,5-cyclohexadiene-1,4-diol + Hydrochloric acid (R05370, EC 3.8.1.5). Catalysed by haloalkane dehalogenase: tadA.
* Fluorene <=> Fluoren-9-ol. Fluorene + Oxygen + NADH + H+ <=> Fluoren-9-ol + NAD+ + H2O (R05422, EC 1.14.12.12, 1.14.12.-). Catalysed by naphthalene 1,2-dioxygenase ferredoxin component: HND92_13270.
* Fluorene <=> (+)-(3S,4R)-cis-3,4-Dihydroxy-3,4-dihydrofluorene. Fluorene + Oxygen + NADH + H+ <=> (+)-(3S,4R)-cis-3,4-Dihydroxy-3,4-dihydrofluorene + NAD+ (R05423, EC 1.14.12.12). Catalysed by naphthalene 1,2-dioxygenase ferredoxin component: HND92_13270.
* Ethylbenzene <=> Styrene. Ethylbenzene <=> Styrene + 2 H+ (R05424, EC 1.14.12.12). Catalysed by naphthalene 1,2-dioxygenase ferredoxin component: HND92_13270.
* Ethylbenzene <=> (S)-1-Phenylethanol. Ethylbenzene + Oxygen + NADH + H+ <=> (S)-1-Phenylethanol + NAD+ + H2O (R05425, EC 1.14.12.12). Catalysed by naphthalene 1,2-dioxygenase ferredoxin component: HND92_13270.
* Acetophenone <=> 2-Hydroxyacetophenone. 2 Acetophenone + Oxygen <=> 2 2-Hydroxyacetophenone (R05427, EC 1.14.12.12). Catalysed by naphthalene 1,2-dioxygenase ferredoxin component: HND92_13270.
* (S)-1-Phenylethanol <=> Acetophenone. (S)-1-Phenylethanol + Oxygen + NADH + H+ <=> Acetophenone + NAD+ + 2 H2O (R05426, EC 1.14.12.12). Catalysed by naphthalene 1,2-dioxygenase ferredoxin component: HND92_13270.
* 1-Methylnaphthalene <=> cis-1,2-Dihydroxy-1,2-dihydro-8-methylnaphthalene. 1-Methylnaphthalene + Oxygen + NADH + H+ <=> cis-1,2-Dihydroxy-1,2-dihydro-8-methylnaphthalene + NAD+ (R06909, EC 1.14.12.12). Catalysed by naphthalene 1,2-dioxygenase ferredoxin component: HND92_13270.
* 1-Hydroxymethylnaphthalene <=> 1-Naphthaldehyde. 1-Hydroxymethylnaphthalene + NAD+ <=> 1-Naphthaldehyde + NADH + H+ (R06917, EC 1.1.1.1). Catalysed by S-(hydroxymethyl)glutathione dehydrogenase / alcohol dehydrogenase: HND92_12510; alcohol dehydrogenase, propanol-preferring: adhP.
* (2-Naphthyl)methanol <=> 2-Naphthaldehyde. (2-Naphthyl)methanol + NAD+ <=> 2-Naphthaldehyde + NADH + H+ (R06927, EC 1.1.1.1). Catalysed by S-(hydroxymethyl)glutathione dehydrogenase / alcohol dehydrogenase: HND92_12510; alcohol dehydrogenase, propanol-preferring: adhP.
* (2-Naphthyl)methanol <=> cis-1,2-Dihydroxy-1,2-dihydro-7-hydroxymethylnaphthalene. (2-Naphthyl)methanol + Oxygen + NADH + H+ <=> cis-1,2-Dihydroxy-1,2-dihydro-7-hydroxymethylnaphthalene + NAD+ (R06930, EC 1.14.12.12). Catalysed by naphthalene 1,2-dioxygenase ferredoxin component: HND92_13270.
* 2-Methylnaphthalene <=> cis-1,2-Dihydroxy-1,2-dihydro-7-methylnaphthalene. 2-Methylnaphthalene + Oxygen + NADH + H+ <=> cis-1,2-Dihydroxy-1,2-dihydro-7-methylnaphthalene + NAD+ (R06937, EC 1.14.12.12). Catalysed by naphthalene 1,2-dioxygenase ferredoxin component: HND92_13270.
* beta-1,2,3,4,5,6-Hexachlorocyclohexane <=> beta-2,3,4,5,6-Pentachlorocyclohexanol. beta-1,2,3,4,5,6-Hexachlorocyclohexane + H2O <=> beta-2,3,4,5,6-Pentachlorocyclohexanol + Hydrochloric acid (R07669, EC 3.8.1.5). Catalysed by haloalkane dehalogenase: tadA.
* beta-2,3,4,5,6-Pentachlorocyclohexanol <=> beta-2,3,5,6-Tetrachloro-1,4-cyclohexanediol. beta-2,3,4,5,6-Pentachlorocyclohexanol + H2O <=> beta-2,3,5,6-Tetrachloro-1,4-cyclohexanediol + Hydrochloric acid (R07670, EC 3.8.1.5). Catalysed by haloalkane dehalogenase: tadA.
* Anthracene <=> Anthracene-cis-1,2-dihydrodiol. Anthracene + Oxygen + NADH + H+ <=> Anthracene-cis-1,2-dihydrodiol + NAD+ (R07704, EC 1.14.12.12). Catalysed by naphthalene 1,2-dioxygenase ferredoxin component: HND92_13270.
* Nitrobenzene <=> Catechol. Nitrobenzene + Oxygen + NADH + H+ <=> Catechol + Nitrite + NAD+ (R07706, EC 1.14.12.23). Catalysed by naphthalene 1,2-dioxygenase ferredoxin component: HND92_13270.
* Benzo[a]pyrene <=> Benzo[a]pyrene-cis-9,10-dihydrodiol. Benzo[a]pyrene + Oxygen + NADH + H+ <=> Benzo[a]pyrene-cis-9,10-dihydrodiol + NAD+ (R09159, EC 1.14.12.12). Catalysed by naphthalene 1,2-dioxygenase ferredoxin component: HND92_13270.
* 2,4-Dinitrotoluene <=> 4-Methyl-5-nitrocatechol. 2,4-Dinitrotoluene + NADH + Oxygen + H+ <=> 4-Methyl-5-nitrocatechol + NAD+ + Nitrite (R09233, EC 1.14.12.24). Catalysed by naphthalene 1,2-dioxygenase ferredoxin component: HND92_13270.

Other genes on the map
* fdx (HND92_08965): ferredoxin, 2Fe-2S [K04755]

Modules complete in this genome
* Pentose phosphate pathway, non-oxidative phase, fructose-6P => ribose-5P (M00007)
* Assimilatory nitrate reduction, nitrate => ammonia (M00531)
* Methylcitrate cycle (M00982)
